A KEGG organism pathway
Organism: Passer montanus (Eurasian tree sparrow) (Eukaryotes > Animals > Birds > Passeriformes)
Projected from a reference pathway through KEGG orthologs, so not all of it need apply to this organism.

Reaction sequence 1 (genes listed for only part of it)
Step 1: UDP-N-acetyl-alpha-D-glucosamine => N-Acetyl-D-mannosamine. UDP-N-acetyl-alpha-D-glucosamine + H2O <=> N-Acetyl-D-mannosamine + UDP (R00414, EC 3.2.1.183). Catalysed by bifunctional UDP-N-acetylglucosamine 2-epimerase / N-acetylmannosamine kinase: GNE (120509491).
Step 2: N-Acetyl-D-mannosamine => N-Acetyl-D-mannosamine 6-phosphate. ATP + N-Acetyl-D-mannosamine <=> ADP + N-Acetyl-D-mannosamine 6-phosphate (R02705, EC 2.7.1.60). Catalysed by bifunctional UDP-N-acetylglucosamine 2-epimerase / N-acetylmannosamine kinase: GNE.
Step 3: N-Acetyl-D-mannosamine 6-phosphate => N-Acetylneuraminate 9-phosphate. N-Acetylneuraminate 9-phosphate + Orthophosphate <=> N-Acetyl-D-mannosamine 6-phosphate + Phosphoenolpyruvate + H2O (R04435, EC 2.5.1.56, 2.5.1.57). Catalysed by sialic acid synthase: NANS (120509468).
Step 4: N-Acetylneuraminate 9-phosphate => N-Acetylneuraminate. N-Acetylneuraminate 9-phosphate + H2O <=> N-Acetylneuraminate + Orthophosphate (R01805, EC 3.1.3.29). Catalysed by N-acylneuraminate-9-phosphatase: NANP (120506927).
Step 5: N-Acetylneuraminate <=> CMP-N-acetylneuraminate. CTP + N-Acetylneuraminate <=> Diphosphate + CMP-N-acetylneuraminate (R01117, EC 2.7.7.43). Catalysed by N-acylneuraminate/3-deoxy-D-glycero-D-galacto-nononate cytidylyltransferase: CMAS (120507577).
Step 6: CMP-N-acetylneuraminate <=> CMP-N-glycoloylneuraminate. Reaction R01115. No gene is listed for this step.

Reaction sequence 2
Step 1: D-Fructose 6-phosphate => D-Glucosamine 6-phosphate. L-Glutamine + D-Fructose 6-phosphate <=> L-Glutamate + D-Glucosamine 6-phosphate (R00768, EC 2.6.1.16). Catalysed by glutamine---fructose-6-phosphate transaminase (isomerizing): GFPT2 (120498665), GFPT1 (120505310).
Step 2: D-Glucosamine 6-phosphate => N-Acetyl-D-glucosamine 6-phosphate. Acetyl-CoA + D-Glucosamine 6-phosphate <=> CoA + N-Acetyl-D-glucosamine 6-phosphate (R02058, EC 2.3.1.4). Catalysed by glucosamine-phosphate N-acetyltransferase: GNPNAT1 (120500704).
Step 3: N-Acetyl-D-glucosamine 6-phosphate <=> N-Acetyl-alpha-D-glucosamine 1-phosphate (R08193, EC 5.4.2.3). Catalysed by phosphoacetylglucosamine mutase: PGM3 (120510483).
Step 4: N-Acetyl-alpha-D-glucosamine 1-phosphate => UDP-N-acetyl-alpha-D-glucosamine. UTP + N-Acetyl-alpha-D-glucosamine 1-phosphate <=> Diphosphate + UDP-N-acetyl-alpha-D-glucosamine (R00416, EC 2.7.7.23). Catalysed by UDP-N-acetylglucosamine/UDP-N-acetylgalactosamine diphosphorylase: UAP1L1 (120507337).

Reaction sequence 3
Step 1: alpha-D-Glucose => alpha-D-Glucose 6-phosphate. ATP + alpha-D-Glucose <=> ADP + alpha-D-Glucose 6-phosphate (R01786, EC 2.7.1.1, 2.7.1.2). Catalysed by hexokinase: 120496093, 120496131, HK3 (120498723), 120504913; glucokinase: GCK (120504999).
Step 2: alpha-D-Glucose 6-phosphate => D-Glucose 1-phosphate. D-Glucose 1-phosphate <=> alpha-D-Glucose 6-phosphate (R00959, EC 5.4.2.2). Catalysed by phosphoglucomutase: PGM1 (120503245); phosphoglucomutase / phosphopentomutase: PGM2 (120497470).
Step 3: D-Glucose 1-phosphate => UDP-glucose. UTP + D-Glucose 1-phosphate <=> Diphosphate + UDP-glucose (R00289, EC 2.7.7.9). Catalysed by UTP--glucose-1-phosphate uridylyltransferase: UGP2 (120506916).

Reaction sequence 4
Step 1: D-Mannose => D-Mannose 6-phosphate. ATP + D-Mannose <=> ADP + D-Mannose 6-phosphate (R01326, EC 2.7.1.1). Catalysed by hexokinase: 120496093, 120496131, HK3, 120504913.
Step 2: D-Mannose 6-phosphate <=> D-Mannose 1-phosphate (R01818, EC 5.4.2.8). Catalysed by phosphomannomutase: PMM1 (120509955), PMM2 (120513020).
Step 3: D-Mannose 1-phosphate => GDP-mannose. GTP + D-Mannose 1-phosphate <=> Diphosphate + GDP-mannose (R00885, EC 2.7.7.13). Catalysed by mannose-1-phosphate guanylyltransferase: GMPPB (120495758), GMPPA (120496847).

Reaction sequence 5
Step 1: alpha-D-Galactose => alpha-D-Galactose 1-phosphate. ATP + alpha-D-Galactose <=> ADP + alpha-D-Galactose 1-phosphate (R01092, EC 2.7.1.6). Catalysed by galactokinase: GALK1 (120505403).
Step 2: alpha-D-Galactose 1-phosphate => UDP-alpha-D-galactose. UDP-glucose + alpha-D-Galactose 1-phosphate <=> D-Glucose 1-phosphate + UDP-alpha-D-galactose (R00955, EC 2.7.7.12). Catalysed by UDPglucose--hexose-1-phosphate uridylyltransferase: GALT (120500083).

Reaction sequence 6
Step 1: GDP-mannose => GDP-4-dehydro-6-deoxy-D-mannose. GDP-mannose <=> GDP-4-dehydro-6-deoxy-D-mannose + H2O (R00888, EC 4.2.1.47). Catalysed by GDPmannose 4,6-dehydratase: GMDS (120497249).
Step 2: GDP-4-dehydro-6-deoxy-D-mannose => GDP-L-fucose. GDP-L-fucose + NADP+ <=> GDP-4-dehydro-6-deoxy-D-mannose + NADPH + H+ (R05692, EC 1.1.1.271). Catalysed by GDP-L-fucose synthase: GFUS (120504715).

Reaction sequence 7
Step 1: L-Fucose => L-Fucose 1-phosphate. ATP + L-Fucose <=> ADP + L-Fucose 1-phosphate (R03161, EC 2.7.1.52). Catalysed by fucokinase: FCSK (120508114).
Step 2: L-Fucose 1-phosphate => GDP-L-fucose. GTP + L-Fucose 1-phosphate <=> Diphosphate + GDP-L-fucose (R01951, EC 2.7.7.30). Catalysed by fucose-1-phosphate guanylyltransferase: FPGT (120499674).

Reaction sequence 8 (genes listed for only part of it)
Step 1: UDP-glucose => UDP-glucuronate. UDP-glucose + H2O + 2 NAD+ <=> UDP-glucuronate + 2 NADH + 2 H+ (R00286, EC 1.1.1.22). Catalysed by UDPglucose 6-dehydrogenase: UGDH (120497474).
Step 2: UDP-glucuronate => UDP-D-xylose. UDP-glucuronate <=> UDP-D-xylose + CO2 (R01384, EC 4.1.1.35). Catalysed by UDP-glucuronate decarboxylase: UXS1 (120504581).
Step 3: UDP-D-xylose <=> UDP-L-arabinose. Reaction R01473. No gene is listed for this step.

Further reactions
- dTDP-glucose => dTDP-4-oxo-6-deoxy-D-glucose. dTDP-glucose <=> dTDP-4-oxo-6-deoxy-D-glucose + H2O (R06513, EC 4.2.1.46). Catalysed by dTDP-glucose 4,6-dehydratase: TGDS (120512328).
- D-Fructose 6-phosphate <=> D-Mannose 6-phosphate. D-Mannose 6-phosphate <=> D-Fructose 6-phosphate (R00772, EC 5.3.1.8). Catalysed by mannose-6-phosphate isomerase: MPI (120512924).
- N-Acetyl-alpha-D-galactosamine 1-phosphate => UDP-N-acetyl-D-galactosamine. UTP + N-Acetyl-alpha-D-galactosamine 1-phosphate <=> Diphosphate + UDP-N-acetyl-D-galactosamine (R10183, EC 2.7.7.83). Catalysed by UDP-N-acetylglucosamine/UDP-N-acetylgalactosamine diphosphorylase: UAP1L1.
- D-Mannose 6-phosphate => 3-Deoxy-D-glycero-D-galacto-non-2-ulopyranosonate 9-phosphate. Phosphoenolpyruvate + D-Mannose 6-phosphate + H2O <=> 3-Deoxy-D-glycero-D-galacto-non-2-ulopyranosonate 9-phosphate + Orthophosphate (R11439, EC 2.5.1.132). Catalysed by sialic acid synthase: NANS.
- 3-Deoxy-D-glycero-D-galacto-non-2-ulopyranosonate => CMP-3-deoxy-D-glycero-D-galacto-non-2-ulopyranosonate. CTP + 3-Deoxy-D-glycero-D-galacto-non-2-ulopyranosonate <=> Diphosphate + CMP-3-deoxy-D-glycero-D-galacto-non-2-ulopyranosonate (R11441, EC 2.7.7.92). Catalysed by N-acylneuraminate/3-deoxy-D-glycero-D-galacto-nononate cytidylyltransferase: CMAS.
- myo-Inositol => D-Glucuronate. myo-Inositol + Oxygen <=> D-Glucuronate + H2O (R01184, EC 1.13.99.1). Catalysed by inositol oxygenase: MIOX (120500127).
- N-Acetyl-D-glucosamine => N-Acetyl-D-glucosamine 6-phosphate. ATP + N-Acetyl-D-glucosamine <=> ADP + N-Acetyl-D-glucosamine 6-phosphate (R01201, EC 2.7.1.59). Catalysed by N-acetylglucosamine kinase: NAGK (120509439).
- UDP-glucose <=> UDP-alpha-D-galactose (R00291, EC 5.1.3.2). Catalysed by UDP-glucose 4-epimerase: GALE (120513924).
- alpha-D-Glucose 6-phosphate <=> D-Fructose 6-phosphate (R13199, EC 5.3.1.9). Catalysed by glucose-6-phosphate isomerase: GPI (120497096).
- D-Fructose => D-Fructose 6-phosphate. ATP + D-Fructose <=> ADP + D-Fructose 6-phosphate (R00760, EC 2.7.1.1). Catalysed by hexokinase: 120496093, 120496131, HK3, 120504913.
- D-Glucosamine => D-Glucosamine 6-phosphate. ATP + D-Glucosamine <=> ADP + D-Glucosamine 6-phosphate (R01961, EC 2.7.1.1). Catalysed by hexokinase: 120496093, 120496131, HK3, 120504913.
- N-Acetyl-D-galactosamine => N-Acetyl-alpha-D-galactosamine 1-phosphate. N-Acetyl-D-galactosamine + ATP <=> N-Acetyl-alpha-D-galactosamine 1-phosphate + ADP (R08967, EC 2.7.1.157). Catalysed by N-acetylgalactosamine kinase: GALK2 (120508925).

Name of this pathway: Biosynthesis of nucleotide sugars - Passer montanus (Eurasian tree sparrow)
KEGG pathway pmoa01250
Class: Pathway map

Modules complete in this genome
- UDP-Glc biosynthesis, Glc => UDP-Glc (M00549)
- UDP-Gal biosynthesis, Gal => UDP-Gal (M00554)
- UDP-GlcNAc biosynthesis, eukaryotes, Fru-6P => UDP-GlcNAc (M00892)
- CMP-Neu5Ac/Neu5Gc biosynthesis, animals, UDP-GlcNAc => CMP-Neu5Ac => CMP-Neu5Gc (M00955)
- GDP-L-Fuc biosynthesis, GDP-Man => GDP-L-Fuc (M01016)
- UDP-GlcNAc biosynthesis, GlcNAc => UDP-GlcNAc (M01003)
- GDP-Man biosynthesis, Man => GDP-Man (M01015)
- GDP-L-Fuc biosynthesis, L-Fuc => GDP-L-Fuc (M01001)
- GDP-Man biosynthesis, Fru-6P => GDP-Man (M01000)
